Miscellaneous in Escherichia coli 09BKT078844
Subsystem of AGORA2 Escherichia coli 09BKT078844, a genome-scale metabolic model of Escherichia coli 09BKT078844, version 2.01. It holds 16 reactions and 29 genes.

1. ADP:alpha-D-aldose-1-phosphate adenylyltransferase (AAPAT)
   ADP + beta-L-Aldose 1-phosphate <=> ADP-aldose + phosphate  (cytosol)
   Genes: WP_001090366.1

2. Amide hydrolase (AMDH)
   Amide + H2O <=> R total + Ammonium  (cytosol)
   Genes: BC27_RS02235 or WP_001301638.1

3. cyclic 2,3-diphosphoglycerate synthase (CSDPGS)
   2,3-bisphosphonato-D-glycerate(5-) + ATP + H+ <=> ADP + Cyclic 2,3-bisphospho-D-glycerate + phosphate  (cytosol)
   Genes: WP_001219242.1 or BC27_RS08445

4. D-Glyceraldehyde 3-phosphate phosphatase (GLYALDPP)
   L-arginine + Glyceraldehyde 3-phosphate <=> H+ + L-N2-(2-Carboxyethyl)arginine + phosphate  (cytosol)
   Genes: BC27_RS06220 or WP_000357265.1

5. Carboxylic Acid Dissociation (H2CO3D), EC 4.2.1.1
   CO2 + H2O <=> H+ + Bicarbonate  (cytosol)
   Genes: (BC27_RS22310 or WP_000658652.1 or BC27_RS23545) or WP_000651595.1

6. Peptidylproline Cis-Trans-Isomerase (HMR_9492), EC 5.2.1.8
   Peptidylproline-(Omega=0) <=> Peptidylproline-(Omega=180)  (cytosol)
   Genes: WP_000861334.1

7. Aminoacyl-tRNA Aminoacylhydrolase (HMR_9522), EC 3.1.1.29
   N-Substituted-Aminoacyl-tRNA + H2O => N-Substituted-Amino-Acid + tRNA  (cytosol)
   Genes: BC27_RS02920

8. S-Adenosyl-L-Methionine:2- (3-Carboxy-3-Aminopropyl)-L-Histidine Methyltransferase (HMR_9549), EC 2.1.1.98
   Peptide-2-[3-Carboxy-3-(Methylammonio)Propyl]-L-Histidine + S-Adenosyl-L-homocysteine + H+ <=> Peptide-2-(3-Carboxy-3-Aminopropyl)-L-Histidine + S-Adenosyl-L-methionine  (cytosol)
   Genes: WP_000068725.1

9. alcohol:NAD+ oxidoreductase (OHNADOR)
   2-Hydroxymethylnaphthalene + NAD+ <=> 2-Naphthaldehyde + H+ + NADH  (cytosol)
   Genes: BC27_RS04225 or BC27_RS16525 or BC27_RS22370 or BC27_RS15315 or BC27_RS00665

10. alcohol:NAD+ oxidoreductase (OHOR)
   1-Hydroxymethylnaphthalene + NAD+ <=> 1-Naphthaldehyde + H+ + NADH  (cytosol)
   Genes: BC27_RS04225 or BC27_RS16525 or BC27_RS22370 or BC27_RS15315 or BC27_RS00665

11. Orthophosphoric-monoester phosphohydrolase (alkaline optimum) (OPMEPH)
   H2O + Phosphate monoester <=> H+ + alcohol + phosphate  (cytosol)
   Genes: WP_000985542.1 or WP_000114286.1

12. NAD+:peptide-diphthamide N-(ADP-D-ribosyl)transferase (PDT)
   NAD+ + Peptide diphthamide <=> H+ + Nicotinamide + Peptide N-(ADP-D-ribosyl)diphthamide  (cytosol)
   Genes: BC27_RS24255 or WP_000477811.1

13. primary_alcohol:NAD+ oxidoreductase (POHNADOR)
   Primary alcohol + NAD+ <=> Aldehyde + H+ + NADH  (cytosol)
   Genes: BC27_RS16525 or BC27_RS04225 or BC27_RS15315 or BC27_RS00665 or BC27_RS22370

14. [Acetyl-CoA carboxylase] phosphate phosphohydrolase (PPH)
   [Acetyl-CoA carboxylase] phosphate + H2O <=> [Acetyl-CoA carboxylase] + H+ + phosphate  (cytosol)
   Genes: WP_000057871.1 or WP_000482901.1

15. Peroxidase (Multiple Substrates) (PRDX), EC 1.11.1.21, 1.11.1.6, 1.11.1.7
   Hydrogen peroxide + methanol => formaldehyde + 2 H2O  (cytosol)
   Genes: (WP_000488340.1 or BC27_RS18465 or BC27_RS02305 or BC27_RS13915) or (BC27_RS02305 or BC27_RS18465)

16. Secondary_alcohol:NAD+ oxidoreductase (SOHOR)
   Secondary alcohol + NAD+ <=> H+ + Ketone + NADH  (cytosol)
   Genes: BC27_RS16525 or BC27_RS04225 or BC27_RS15315 or BC27_RS00665 or BC27_RS22370

Genes: WP_001090366.1, BC27_RS02235, WP_001301638.1, WP_001219242.1, BC27_RS08445, BC27_RS06220, WP_000357265.1, BC27_RS22310, WP_000658652.1, BC27_RS23545, WP_000651595.1, WP_000861334.1, BC27_RS02920, WP_000068725.1, BC27_RS04225, BC27_RS16525, BC27_RS22370, BC27_RS15315, BC27_RS00665, WP_000985542.1, WP_000114286.1, BC27_RS24255, WP_000477811.1, WP_000057871.1, WP_000482901.1, WP_000488340.1, BC27_RS18465, BC27_RS02305, BC27_RS13915